One subsystem of EMBL GEMs Methylotenera versatilis 79, a genome-scale metabolic model of Methylotenera versatilis 79: 3 reactions and 1 gene.
The model file names no subsystems; reactions are grouped by the subsystem or pathway that their identifiers have in BiGG, VMH, KEGG or MetaCyc, so a group may be only a fragment of its pathway.

- H2O + 3'-AMP -> Adenosine + Phosphate in the cytosol. 3  nucleotidase  3  AMP (EC 3.1.3.6), no gene assigned.
- ATP + Deoxycytidine -> ADP + DCMP + H+ in the cytosol. Deoxycytidine kinase (EC 2.7.1.145, 2.7.1.213, 2.7.1.74), no gene assigned.
- ATP + Deoxyinosine -> ADP + DIMP in the cytosol. Deoxyinosine kinase, encoded by WP_020166654.1.

Subsystem: Nucleotides and nucleic acids